One subsystem of Recon3_3 (opencobra/COBRA.papers), a genome-scale metabolic model of Homo sapiens: 22 reactions and 22 genes.
The model file names no subsystems; reactions are grouped by the subsystem or pathway that their identifiers have in BiGG, VMH, KEGG or MetaCyc, so a group may be only a fragment of its pathway.

reaction | equation | compartment | EC | gene rule | PMID
Xanthine Oxidase | Oxygen + H2O + Hypoxanthine → Hydrogen Peroxide + Xanthine | peroxisome | 1.17.3.2 | XDH | 18538891, 18538892
Xanthine Dehydrogenase, Peroxisomal | NAD+ + H2O + Xanthine → H+ + NADH + Urate | peroxisome | 1.17.1.4 | XDH | 12637268, 8670112
Xanthine Oxidase, Peroxisomal | Oxygen + H2O + Xanthine → Hydrogen Peroxide + Urate | peroxisome | 1.17.3.2 | XDH | 12637268, 8670112
Pyrophosphate Phosphohydrolase | H2O + Diphosphate → H+ + 2 Orthophosphate | peroxisome | 3.6.1.1 | LHPP or PPA2 or PPA1 | 10542310, 16300924
Adenosine 5-Monophosphate Phosphohydrolase | H2O + AMP → Orthophosphate + Adenosine | mitochondrion | 3.1.3.5 | NT5C2 or NT5C1A or NT5C3A or NT5C or NT5E or NT5C1B or NT5M or NT5C1B-RDH14 | 1550832
AMP:Pyrophosphate Phosphoribosyltransferase | AMP + Diphosphate ⇌ Adenine + 5-Phospho-Alpha-D-Ribose 1-Diphosphate | extracellular space | 2.4.2.7 | HPRT1 and APRT | 6778226, 692402
Guanosine 5-Triphosphate Pyrophosphohydrolase | H2O + GTP → H+ + Diphosphate + Guanosine-5'-Monophosphate | cytosol | 3.6.1.19 | ITPA | 11278832, 4310599
NADH:Guanosine-5-Phosphate Oxidoreductase (Deaminating) | Ammonium + NADP+ + Inosine-5'-Monophosphate ⇌ 2 H+ + NADPH + Guanosine-5'-Monophosphate | cytosol | 1.7.1.7 | GMPR2 or GMPR | 12009299, 12669231
Xanthine:NAD+ Oxidoreductase | H2O + NAD+ + Xanthine → H+ + NADH + Urate | cytosol | 1.17.1.4 | XDH | 11246119, 12632927
Peroxidase | Hydrogen Peroxide + Urate ⇌ 2 H+ + Urea + Alloxan | cytosol | 1.11.1.7 | TPO or PRDX6 | 10600166
HMR 6607 | H2O + Urate Radical ⇌ Urate + Hydroxide Ion | cytosol | 2.7.4.14 | - | -
Urate:Oxygen Oxidoreductase | H2O + Oxygen + Urate ⇌ Hydrogen Peroxide + 5-Hydroxyisourate | cytosol | 1.7.3.3 | - | -
RE3352C | H2O + 5-Hydroxyisourate ⇌ CO2 + Allantoin | cytosol | 1.1.1.184 | - | 11342423, 8248161
Xanthine:Oxygen Oxidoreductase | H2O + Oxygen + Xanthine → Hydrogen Peroxide + Urate | cytosol | 1.17.3.2 | XDH | 16087479, 1643670, 16756494, 18600557, 8343533
Facilitated Diffusion | Adenosine [cytosol] + Inosine [extracellular space] ⇌ Inosine [cytosol] + Adenosine [extracellular space] | several | - | - | 1550832, 8438778
Mitochondrial Carrier (Mc) Tcdb:2.A.29.20.1 | ATP [cytosol] + AMP [peroxisome] ⇌ AMP [cytosol] + ATP [peroxisome] | several | - | SLC25A17 | 14598172, 18406340, 9759482
Facilitated Diffusion | ATP [cytosol] + Orthophosphate [mitochondrion] → Orthophosphate [cytosol] + ATP [mitochondrion] | several | - | - | 8132483
Postulated Transport Reaction | ATP [cytosol] + ADP [lysosome] → ADP [cytosol] + ATP [lysosome] | several | - | - | 1459, 14598172, 18406340, 8132483
Utilized Transport | ADP [cytosol] + ATP [peroxisome] ⇌ ATP [cytosol] + ADP [peroxisome] | several | - | - | 1459, 14598172, 18406340, 8132483
RE2605C | L-Ascorbate + Urate Radical → Urate + Monodehydroascorbate | cytosol | 3.4.15.1 | - | 8325534
Peroxidase | Hydrogen Peroxide + Urate ⇌ 2 H+ + Urea + Alloxan | extracellular space | 1.11.1.7 | LPO | 10600166
Peroxidase | Hydrogen Peroxide + Urate ⇌ 2 H+ + Urea + Alloxan | nucleus | 1.11.1.7 | MPO | 10600166

Subsystem: Purine catabolism